Reactions with no subsystem in Roseburia hominis (metagenomic species pangenome msp_0071) (part 2 of 3)
Subsystem of Gut microbiome atlas model msp_0071, a genome-scale metabolic model of Roseburia hominis (metagenomic species pangenome msp_0071). It holds 541 reactions.

176. ribonucleoside-triphosphate reductase (ATP) (flavodoxin) (rxn09235)
   ATP + flavodoxin (reduced) <-> H2O + dATP + flavodoxin (oxidized)  (cytosol)

177. rxn90003, EC 2.7.2.3
   H+ + dATP + 3-Phosphoglycerate <-> dADP + 1,3-Bisphospho-D-glycerate  (cytosol)

178. 3-Phospho-D-glyceroyl phosphate phosphohydrolase (rxn01103), EC 3.6.1.7
   H2O + 1,3-Bisphospho-D-glycerate -> Phosphate + 2 H+ + 3-Phosphoglycerate  (cytosol)

179. rxn90002, EC 2.7.2.3
   H+ + 3-Phosphoglycerate + dGTP <-> 1,3-Bisphospho-D-glycerate + dGDP  (cytosol)

180. mevalonate kinase (ctp) (rxn09616), EC 2.7.1.36
   CTP + Mevalonic acid -> CDP + 5-phosphomevalonate  (cytosol)

181. phosphopantothenate-cysteine ligase (rxn10003), EC 6.3.2.5
   CTP + L-Cysteine + 4-phosphopantothenate -> Phosphate + H+ + CDP + (R)-4'-Phosphopantothenoyl-L-cysteine  (cytosol)

182. D-Glucose-6-phosphate ketol-isomerase (rxn00558), EC 5.3.1.9
   D-glucose-6-phosphate <-> D-fructose-6-phosphate  (cytosol)

183. D-Mannose-6-phosphate ketol-isomerase (rxn00559), EC 5.3.1.8
   D-mannose-6-phosphate <-> D-fructose-6-phosphate  (cytosol)

184. trans-1,2-dihydrobenzene-1,2-diol:NADP+ oxidoreductase (rxn00585), EC 1.3.1.20
   NADP + trans-1,2-Dihydrobenzene-1,2-diol -> NADPH + H+ + Catechol  (cytosol)

185. 6-Phospho-beta-D-glucosyl-(1,4)-D-gluxose glucohydrolase (rxn00608), EC 3.2.1.86
   H2O + cellobiose 6-phoshate -> D-Glucose + D-glucose-6-phosphate  (cytosol)

186. Amylomaltase (maltohexaose) (rxn08129), EC 2.4.1.25
   Maltose + Maltohexaose <-> D-Glucose + Maltoheptaose  (cytosol)

187. Glucokinase (rxn09502), EC 2.7.1.2
   ATP + D-Glucose -> ADP + beta-D-Glucose 6-phosphate  (cytosol)

188. beta-glucosidase (methyl-alpha-D-glucoside) (rxn09978), EC 3.2.1.21
   H2O + alpha-Methyl-D-glucoside <-> D-Glucose + Methanol  (cytosol)

189. beta-glucosidase (rxn09979), EC 3.2.1.21
   H2O + beta-Methylglucoside <-> D-Glucose + Methanol  (cytosol)

190. Protein-L-glutamate-O4-methyl-ester acylhydrolase (rxn06196), EC 3.1.1.61
   H2O + Protein glutamate methyl ester <-> H+ + Methanol + Protein glutamate  (cytosol)

191. S-Adenosyl-L-methionine:protein-L-glutamate O-methyltransferase (rxn06195), EC 2.1.1.80
   S-Adenosyl-L-methionine + Protein glutamate -> S-Adenosyl-homocysteine + Protein glutamate methyl ester  (cytosol)

192. rxn11511, EC 3.5.-.-
   H2O + Fructoselysine 6-phosphate <-> L-Lysine + D-glucose-6-phosphate  (cytosol)

193. Lysyl-tRNA synthetase (rxn08857), EC 6.1.1.6
   ATP + L-Lysine + H+ + tRNA(Lys) -> PPi + AMP + L-Lysine-tRNA (Lys)  (cytosol)

194. Glycerophosphodiester glycerophosphohydrolase (rxn00622), EC 3.1.4.46
   H2O + Glycerophosphodiester -> Alcohol + Glycerol-3-phosphate  (cytosol)

195. thiol-containing-reductant:hydroperoxide oxidoreductase (rxn12013), EC 1.11.1.15
   H2O + Alcohol + R-S-S-R -> 2 RSH + ROOH  (cytosol)

196. thiol-containing-reductant:hydroperoxide oxidoreductase (rxn07199), EC 1.11.1.15
   2 RSH + ROOH <-> H2O + ROH + R-S-S-R  (cytosol)

197. glycerol-3-phosphate acyltransferase (C12:0) (rxn08546), EC 2.3.1.15
   Glycerol-3-phosphate + Dodecanoyl-ACP -> ACP + 1-dodecanoyl-sn-glycerol 3-phosphate  (cytosol)

198. tetradecanoyl-ACP:[acyl-carrier-protein] transferase (rxn05457), EC 2.3.1.1
   CoA + Myristoyl-ACP <-> Myristoyl-CoA + ACP  (cytosol)

199. myristoyl-glycerol-3-phosphate O-acyltransferase (rxn10203), EC 2.3.1.15
   Glycerol-3-phosphate + Myristoyl-CoA -> CoA + 1-tetradecanoyl-sn-glycerol 3-phosphate  (cytosol)

200. 1-tetradecanoyl-sn-glycerol 3-phosphate O-acyltransferase (n-C14:0) (rxn08084), EC 2.3.1.51
   Myristoyl-ACP + 1-tetradecanoyl-sn-glycerol 3-phosphate -> ACP + 1,2-ditetradecanoyl-sn-glycerol 3-phosphate  (cytosol)

201. 1-tetradec-7-enoyl-sn-glycerol 3-phosphate O-acyltransferase (n-C14:1) (rxn08085), EC 2.3.1.51
   Tetradecenoyl-ACP + 1-tetradec-7-enoyl-sn-glycerol 3-phosphate <-> ACP + 1,2-ditetradec-7-enoyl-sn-glycerol 3-phosphate  (cytosol)

202. 1-octadec-7-enoyl-sn-glycerol 3-phosphate O-acyltransferase (n-C18:1) (rxn08089), EC 2.3.1.51
   Octadecenoyl-ACP + 1-octadec-11-enoyl-sn-glycerol 3-phosphate <-> ACP + 1,2-dioctadec-11-enoyl-sn-glycerol 3-phosphate  (cytosol)

203. glycerol-3-phosphate acyltransferase (C14:1) (rxn08548), EC 2.3.1.15
   Glycerol-3-phosphate + Tetradecenoyl-ACP <-> ACP + 1-tetradec-7-enoyl-sn-glycerol 3-phosphate  (cytosol)

204. glycerol-3-phosphate acyltransferase (C18:1) (rxn08552), EC 2.3.1.15
   Glycerol-3-phosphate + Octadecenoyl-ACP <-> ACP + 1-octadec-11-enoyl-sn-glycerol 3-phosphate  (cytosol)

205. b-ketoacyl synthetase (Iso-C13:0) (rxn13666), EC 2.3.1.41
   6 NADPH + 9 H+ + 3 Malonyl-acyl-carrierprotein- + Iso-C7:0 ACP <-> 3 H2O + 6 NADP + 3 CO2 + 3 ACP + Iso-C13:0 ACP  (cytosol)

206. b-ketoacyl synthetase (Iso-C14:0) (rxn13667), EC 2.3.1.41
   8 NADPH + 12 H+ + 4 Malonyl-acyl-carrierprotein- + Iso-C6:0 ACP <-> 4 H2O + 8 NADP + 4 CO2 + 4 ACP + Iso-C14:0 ACP  (cytosol)

207. b-ketoacyl synthetase (Iso-C15:0) (rxn13668), EC 2.3.1.41
   8 NADPH + 12 H+ + 4 Malonyl-acyl-carrierprotein- + Iso-C7:0 ACP <-> 4 H2O + 8 NADP + 4 CO2 + 4 ACP + iso-C15:0 ACP  (cytosol)

208. b-ketoacyl synthetase (C15:0) (rxn13669), EC 2.3.1.41
   10 NADPH + 15 H+ + 5 Malonyl-acyl-carrierprotein- + Fatty Acid (n-C5:0 ACP) <-> 5 H2O + 10 NADP + 5 CO2 + 5 ACP + pentadecanoyl-ACP (n-C15:0ACP)  (cytosol)

209. b-ketoacyl synthetase (Iso-C16:0) (rxn13671), EC 2.3.1.41
   10 NADPH + 15 H+ + 5 Malonyl-acyl-carrierprotein- + Iso-C6:0 ACP <-> 5 H2O + 10 NADP + 5 CO2 + 5 ACP + Iso-C16:0 ACP  (cytosol)

210. b-ketoacyl synthetase (Iso-C17:0) (rxn13672), EC 2.3.1.41
   10 NADPH + 15 H+ + 5 Malonyl-acyl-carrierprotein- + Iso-C7:0 ACP <-> 5 H2O + 10 NADP + 5 CO2 + 5 ACP + Iso-C17:0 ACP  (cytosol)

211. b-ketoacyl synthetase (C17:0) (rxn13673), EC 2.3.1.41
   12 NADPH + 18 H+ + 6 Malonyl-acyl-carrierprotein- + Fatty Acid (n-C5:0 ACP) <-> 6 H2O + 12 NADP + 6 CO2 + 6 ACP + heptadecanoyl-ACP (n-C17:0ACP)  (cytosol)

212. Lysophospholipase L1 (2-acylglycerophosphotidate, n-C18:1) (periplasm) (rxn08802), EC 3.1.1.5
   H2O + 1-octadec-11-enoyl-sn-glycerol 3-phosphate -> H+ + Glycerol-3-phosphate + octadecenoate  (cytosol)

213. glycerol-3-phosphate acyltransferase (C14:0) (rxn08547), EC 2.3.1.15
   Glycerol-3-phosphate + Myristoyl-ACP -> ACP + 1-tetradecanoyl-sn-glycerol 3-phosphate  (cytosol)

214. Lysophospholipase L1 (2-acylglycerophosphotidate, n-C14:0) (periplasm) (rxn08797), EC 3.1.1.5
   H2O + 1-tetradecanoyl-sn-glycerol 3-phosphate -> H+ + Glycerol-3-phosphate + Myristic acid  (cytosol)

215. glycerol-3-phosphate acyltransferase (C16:0) (rxn08549), EC 2.3.1.15
   Glycerol-3-phosphate + Palmitoyl-ACP -> ACP + 1-hexadecanoyl-sn-glycerol 3-phosphate  (cytosol)

216. 1-hexadecanoyl-sn-glycerol 3-phosphate O-acyltransferase (n-C16:0) (rxn08086), EC 2.3.1.51
   Palmitoyl-ACP + 1-hexadecanoyl-sn-glycerol 3-phosphate -> ACP + 1,2-dihexadecanoyl-sn-glycerol 3-phosphate  (cytosol)

217. Phosphatidate phosphatase (n-C16:0) (rxn09065), EC 3.1.3.4
   H2O + 1,2-dihexadecanoyl-sn-glycerol 3-phosphate -> Phosphate + H+ + 1,2-Diacyl-sn-glycerol dihexadecanoyl  (cytosol)

218. diacylglycerol kinase (n-C16:0) (rxn08297), EC 2.7.1.107
   ATP + 1,2-Diacyl-sn-glycerol dihexadecanoyl -> ADP + 1,2-dihexadecanoyl-sn-glycerol 3-phosphate  (cytosol)

219. Lysophospholipase L1 (2-acylglycerophosphotidate, n-C16:0) (periplasm) (rxn08799), EC 3.1.1.5
   H2O + 1-hexadecanoyl-sn-glycerol 3-phosphate -> H+ + Glycerol-3-phosphate + Palmitate  (cytosol)

220. glycerol-3-phosphate acyltransferase (C16:1) (rxn08550), EC 2.3.1.15
   Glycerol-3-phosphate + Hexadecenoyl-ACP -> ACP + 1-hexadec-9-enoyl-sn-glycerol 3-phosphate  (cytosol)

221. 1-hexadec-7-enoyl-sn-glycerol 3-phosphate O-acyltransferase (n-C16:1) (rxn08087), EC 2.3.1.51
   Hexadecenoyl-ACP + 1-hexadec-9-enoyl-sn-glycerol 3-phosphate -> ACP + 1,2-dihexadec-9-enoyl-sn-glycerol 3-phosphate  (cytosol)

222. Phosphatidate phosphatase (n-C16:1) (rxn09066), EC 3.1.3.4
   H2O + 1,2-dihexadec-9-enoyl-sn-glycerol 3-phosphate -> Phosphate + H+ + 1,2-Diacyl-sn-glycerol dihexadec-9-enoyl  (cytosol)

223. diacylglycerol kinase (n-C16:1) (rxn08298), EC 2.7.1.107
   ATP + 1,2-Diacyl-sn-glycerol dihexadec-9-enoyl -> ADP + 1,2-dihexadec-9-enoyl-sn-glycerol 3-phosphate  (cytosol)

224. Lysophospholipase L1 (2-acylglycerophosphotidate, n-C16:1) (periplasm) (rxn08800), EC 3.1.1.5
   H2O + 1-hexadec-9-enoyl-sn-glycerol 3-phosphate -> H+ + Glycerol-3-phosphate + hexadecenoate  (cytosol)

225. glycerol-3-phosphate acyltransferase (C18:0) (rxn08551), EC 2.3.1.15
   Glycerol-3-phosphate + Octadecanoyl-ACP -> ACP + 1-octadecanoyl-sn-glycerol 3-phosphate  (cytosol)

226. 1-octadecanoyl-sn-glycerol 3-phosphate O-acyltransferase (n-C18:0) (rxn08088), EC 2.3.1.51
   Octadecanoyl-ACP + 1-octadecanoyl-sn-glycerol 3-phosphate -> ACP + 1,2-dioctadecanoyl-sn-glycerol 3-phosphate  (cytosol)

227. Lysophospholipase L1 (2-acylglycerophosphotidate, n-C18:0) (periplasm) (rxn08801), EC 3.1.1.5
   H2O + 1-octadecanoyl-sn-glycerol 3-phosphate -> H+ + Glycerol-3-phosphate + ocdca  (cytosol)

228. palmitoyl-glycerol-3-phosphate O-acyltransferase (rxn10202), EC 2.3.1.15
   Glycerol-3-phosphate + Palmitoyl-CoA -> CoA + 1-hexadecanoyl-sn-glycerol 3-phosphate  (cytosol)

229. palmitoyl-1-acylglycerol-3-phosphate O-acyltransferase (rxn10211), EC 2.3.1.51
   Palmitoyl-CoA + 1-hexadecanoyl-sn-glycerol 3-phosphate -> CoA + 1,2-dihexadecanoyl-sn-glycerol 3-phosphate  (cytosol)

230. myristoyl-1-acylglycerol-3-phosphate O-acyltransferase (rxn10212), EC 2.3.1.51
   Myristoyl-CoA + 1-tetradecanoyl-sn-glycerol 3-phosphate -> CoA + 1,2-ditetradecanoyl-sn-glycerol 3-phosphate  (cytosol)

231. Phosphatidate phosphatase (n-C14:0) (rxn09063), EC 3.1.3.4
   H2O + 1,2-ditetradecanoyl-sn-glycerol 3-phosphate -> Phosphate + H+ + 1,2-Diacyl-sn-glycerol ditetradecanoyl  (cytosol)

232. diacylglycerol kinase (n-C14:0) (rxn08295), EC 2.7.1.107
   ATP + 1,2-Diacyl-sn-glycerol ditetradecanoyl -> ADP + 1,2-ditetradecanoyl-sn-glycerol 3-phosphate  (cytosol)

233. Lysophospholipase L1 (2-acylglycerophosphotidate, n-C14:1) (periplasm) (rxn08798), EC 3.1.1.5
   H2O + 1-tetradec-7-enoyl-sn-glycerol 3-phosphate -> H+ + Glycerol-3-phosphate + tetradecenoate  (cytosol)

234. fatty-acid-CoA ligase (tetradecenoate transport via vectoral Co-A coupling) (rxn08451), EC 6.2.1.3
   ATP + CoA + H+ + tetradecenoate -> PPi + AMP + Tetradecenoyl-CoA  (cytosol)

235. Phosphatidate phosphatase (n-C18:1) (rxn09068), EC 3.1.3.4
   H2O + 1,2-dioctadec-11-enoyl-sn-glycerol 3-phosphate -> Phosphate + H+ + 1,2-Diacyl-sn-glycerol dioctadec-11-enoyl  (cytosol)

236. diacylglycerol kinase (n-C18:1) (rxn08300), EC 2.7.1.107
   ATP + 1,2-Diacyl-sn-glycerol dioctadec-11-enoyl -> ADP + 1,2-dioctadec-11-enoyl-sn-glycerol 3-phosphate  (cytosol)

237. Phosphatidate phosphatase (n-C14:1) (rxn09064), EC 3.1.3.4
   H2O + 1,2-ditetradec-7-enoyl-sn-glycerol 3-phosphate -> Phosphate + H+ + 1,2-Diacyl-sn-glycerol ditetradec-7-enoyl  (cytosol)

238. diacylglycerol kinase (n-C14:1) (rxn08296), EC 2.7.1.107
   ATP + 1,2-Diacyl-sn-glycerol ditetradec-7-enoyl -> ADP + 1,2-ditetradec-7-enoyl-sn-glycerol 3-phosphate  (cytosol)

239. 1-tetradecanoyl-sn-glycerol 3-phosphate O-acyltransferase (n-C12:0) (rxn08083), EC 2.3.1.51
   Dodecanoyl-ACP + 1-dodecanoyl-sn-glycerol 3-phosphate -> ACP + 1,2-didodecanoyl-sn-glycerol 3-phosphate  (cytosol)

240. Phosphatidate phosphatase (n-C12:0) (rxn09062), EC 3.1.3.4
   H2O + 1,2-didodecanoyl-sn-glycerol 3-phosphate -> Phosphate + H+ + 1,2-Diacyl-sn-glycerol didodecanoyl  (cytosol)

241. diacylglycerol kinase (n-C12:0) (rxn08294), EC 2.7.1.107
   ATP + 1,2-Diacyl-sn-glycerol didodecanoyl -> ADP + 1,2-didodecanoyl-sn-glycerol 3-phosphate  (cytosol)

242. Lysophospholipase L1 (2-acylglycerophosphotidate, n-C12:0) (periplasm) (rxn08796), EC 3.1.1.5
   H2O + 1-dodecanoyl-sn-glycerol 3-phosphate -> H+ + Glycerol-3-phosphate + ddca  (cytosol)

243. fatty-acid-CoA ligase (dodecanoate transport via vectoral Co-A coupling) (rxn08449), EC 6.2.1.3
   ATP + CoA + H+ + ddca -> PPi + AMP + Lauroyl-CoA  (cytosol)

244. Glycerone phosphate phosphohydrolase (alkaline optimum) (rxn00743), EC 3.1.3.1
   H2O + Glycerone-phosphate -> Phosphate + H+ + Glycerone  (cytosol)

245. Dethiobiotin:sulfur sulfurtransferase (rxn00796), EC 2.8.1.6
   2 S + Dethiobiotin -> BIOT + H2S  (cytosol)

246. Biotin:apo-[acetyl-CoA:carbondioxide ligase (ADP-forming)] ligase (rxn06726), EC 6.3.4.15
   ATP + H+ + BIOT + Apo-[acetyl-CoA carboxylase] -> PPi + AMP + Holo-[acetyl-CoA carboxylase]  (cytosol)

247. sn-Glycero-3-phospho-1-inositol glycerophosphohydrolase (rxn00889), EC 3.1.4.44, 3.1.4.46
   H2O + sn-glycero-3-Phospho-1-inositol -> Glycerol-3-phosphate + L-Inositol  (cytosol)

248. 5-Methyltetrahyfrofolate:(acceptor) oxidoreductase (rxn00909), EC 1.5.1.20, 1.7.99.5
   5-10-Methylenetetrahydrofolate + FADH2 <-> FAD + 5-Methyltetrahydrofolate  (cytosol)

249. Phenol sulfate sulfohydrolase (rxn00925), EC 3.1.6.1
   H2O + Arylsulfate -> Sulfate + H+ + Phenol  (cytosol)

250. S-(5-deoxy-D-ribos-5-yl)-L-homocysteine homocysteine-lyase (rxn00955), EC 4.4.1.21
   H2O + S-Ribosylhomocysteine -> D-Ribose + Homocysteine  (cytosol)

251. citrate hydro-lyase (rxn00973), EC 4.2.1.3
   Citrate <-> Isocitrate  (cytosol)

252. Cellobiose 2-epimerase (rxn01052), EC 5.1.3.11
   CELB <-> D-Glucosyl-D-mannose  (cytosol)

253. Lactose 6-phosphate galactohydrolase (rxn01228), EC 3.2.1.23
   H2O + Lactose-6-phosphate -> Phosphate + H+ + LACT  (cytosol)

254. Lactose galactohydrolase (rxn00816), EC 3.2.1.108, 3.2.1.23
   H2O + LACT -> D-Glucose + Galactose  (cytosol)

255. aldose-1-epimerase (rxn08582), EC 5.1.3.3
   beta D-Galactose <-> Galactose  (cytosol)

256. butanoate:NAD+ delta2-oxidoreductase (rxn01237), EC 1.3.1.31
   NADH + H+ + 2-Butenoate -> NAD + Butyrate  (cytosol)

257. Dihydrolipoamide:NAD+ oxidoreductase (rxn01241), EC 1.8.1.4
   NAD + Dihydrolipoamide <-> NADH + H+ + Lipoamide  (cytosol)

258. Isomaltose 6-alpha-D-glucanohydrolase (rxn01259), EC 3.2.1.10
   H2O + Brachiose -> 2 D-Glucose  (cytosol)

259. N-Acyl-O-acetylneuraminate O-acetylesterase (rxn01321), EC 3.1.1.53
   H2O + N-Acetyl-O-acetylneuraminate -> Acetate + H+ + Neu5Ac  (cytosol)

260. O-Acetylhomoserine succinate-lyase (adding cysteine) (rxn03382), EC 2.5.1.48
   Selenocysteine + O-Acetylhomoserine <-> Acetate + H+ + Selenocystathionine  (cytosol)

261. Selenocystathionine Lysteine-lyase (deaminating) (rxn03374), EC 4.4.1.1
   H2O + Selenocystathionine <-> NH3 + 2-Oxobutyrate + Selenocysteine  (cytosol)

262. succinyl-CoA:3-hydroxy-3-methylglutarate CoA-transferase (rxn01503), EC 2.8.3.13
   Succinyl-CoA + Meglutol <-> Succinate + HMG-CoA  (cytosol)

263. O-Succinyl-L-homoserine succinate-lyase (adding cysteine) (rxn01816), EC 2.5.1.48, 4.2.99.9
   Succinate + Cystathionine <-> L-Cysteine + O-Succinyl-L-homoserine  (cytosol)

264. thiazole phosphate synthesis (xylulose 5-phosphate), yeast-specific (rxn09631)
   Glycine + H+ + L-Cysteine + D-Xylulose5-phosphate + O-Acetyl-L-homoserine -> 3 H2O + CO2 + NH3 + Pyruvate + Acetate + GABA + 4-Methyl-5--2-phosphoethyl-thiazole  (cytosol)

265. Pyrimidine-5'-nucleotide phosphoribo(deoxyribo)hydrolase (rxn01562), EC 3.2.2.10
   H2O + Pyrimidine 5'-nucleotide -> 3 H+ + ribose-5-phosphate + Pyrimidine  (cytosol)

266. Pyrimidine-nucleoside:orthophosphate alpha-D-ribosyltransferase (rxn01650), EC 2.4.2.2
   Phosphate + N-D-Ribosylpyrimidine <-> Pyrimidine + Ribose 1-phosphate  (cytosol)

267. Purine nucleoside:orthophosphate ribosyltransferase (rxn01684), EC 2.4.2.1
   Phosphate + H+ + Nebularine <-> Purine + Ribose 1-phosphate  (cytosol)

268. Shikimate:NADP+ 5-oxidoreductase (rxn01741), EC 1.1.1.25
   NADPH + H+ + 5-Dehydroshikimate -> NADP + Shikimate  (cytosol)

269. NG,NG-Dimethyl-L-arginine dimethylamidohydrolase (rxn01819), EC 3.5.3.18
   H2O + NG,NG-Dimethyl-L-arginine -> Citrulline + (CH3)2NH  (cytosol)

270. 2-Acyl-sn-glycero-3-phosphocholine acylhydrolase (rxn01982), EC 3.1.1.5
   H2O + 3-Lysolecithin -> Carboxylic acid + H+ + Glycerophosphocholine  (cytosol)

271. (R)-10-Hydroxystearate 10-hydro-lyase (rxn02023), EC 4.2.1.53
   H2O + Oleate -> (R)-10-Hydroxystearate  (cytosol)

272. D-O-Phosphoserine phosphohydrolase (rxn02046), EC 3.1.3.3
   H2O + D-O-Phosphoserine -> Phosphate + H+ + D-Serine  (cytosol)

273. dTDPglucose 4-epimerase (rxn02138), EC 5.1.3.2
   dTDPglucose <-> dTDP-galactose  (cytosol)

274. 2-Acetolactate methylmutase (rxn02187), EC 5.4.99.3, 1.1.1.86
   2-Oxo-3-hydroxyisovalerate -> ALCTT  (cytosol)

275. 3'-Ribonucleotide phosphohydrolase (rxn02195), EC 3.1.3.6
   H2O + 3'-Ribonucleotide -> Phosphate + H+ + Ribonucleoside  (cytosol)

276. (2R,3S)-2,3-dimethylmalate hydro-lyase (dimethylmaleate-forming) (rxn02203), EC 4.2.1.85
   (2R,3S)-2,3-Dimethylmalate <-> H2O + Dimethylmaleic acid  (cytosol)

277. Nucleoside-2',3'-cyclic-phosphate 3'-nucleotidohydrolase (rxn02454), EC 3.1.4.16
   H2O + 2',3'-Cyclic nucleotide -> Nucleoside 3'-phosphate  (cytosol)

278. Galactosylglycerol galactohydrolase (rxn02581), EC 3.2.1.23
   H2O + Galactosylglycerol -> Glycerol + Galactose  (cytosol)

279. Digalactosylceramide galactohydrolase (rxn02822), EC 3.2.1.22
   H2O + Digalactosylceramide -> Galactose + Cerebroside  (cytosol)

280. N-Acetylmuramoyl-Ala amidohydrolase (rxn02875), EC 3.5.1.28
   H2O + N-Acetylmuramoyl-Ala <-> L-Alanine + N-Acetyl-D-muramoate  (cytosol)

281. N-Acetylmuramoyl-Ala amidohydrolase (rxn14346), EC 3.5.1.28
   H2O + N-Acetylmuramoyl-Ala <-> L-Alanine + N-Acetylmuramate  (cytosol)

282. Trihexosylceramide N-acetylhexosaminohydrolase (rxn02922), EC 3.2.1.52
   H2O + Globoside -> N-Acetyl-D-chondrosamine + Trihexosylceramide  (cytosol)

283. 3-Phospho-D-erythronate hydro-lyase (rxn02936), EC 4.2.1.11
   3-Phospho-D-erythronate <-> H2O + Phosphoenol-4-deoxy-3-tetrulosonate  (cytosol)

284. (S)-4-Amino-5-oxopentanoate:NADP+ 5-oxidoreductase (rxn02990), EC 1.2.1.41
   NADP + Phosphate + L-Glutamate1-semialdehyde <-> NADPH + L-Glutamyl 1-phosphate  (cytosol)

285. Androstan-3alpha,17beta-diol:NAD+ oxidoreductase (rxn03008), EC 1.1.1.53
   NADH + H+ + Androstanolone -> NAD + Androstan-3alpha,17beta-diol  (cytosol)

286. 3beta-hydroxy-4beta-methyl-5alpha-cholest-7-ene-4alpha- (rxn03093), EC 1.1.1.170
   NAD + 3beta-Hydroxy-4beta-methyl-5alpha-cholest-7-ene-4alpha-carboxylate <-> NADH + CO2 + 4alpha-Methyl-5alpha-cholest-7-en-3-one  (cytosol)

287. 3beta-hydroxy-4beta-methyl-5alpha-cholest-7-ene-4alpha- (rxn04947), EC 1.1.1.170
   NADP + 3beta-Hydroxy-4beta-methyl-5alpha-cholest-7-ene-4alpha-carboxylate <-> NADPH + CO2 + 4alpha-Methyl-5alpha-cholest-7-en-3-one  (cytosol)

288. Glycodeoxycholate amidohydrolase (rxn03094), EC 3.5.1.24
   H2O + Glycodeoxycholate <-> Glycine + Deoxycholate  (cytosol)

289. Taurodeoxycholate amidohydrolase (rxn03095), EC 3.5.1.24
   H2O + Taurodeoxycholate <-> Taurine + Deoxycholate  (cytosol)

290. 1-(1-Alkenyl)-sn-glycero-3-phosphocholine acylhydrolase (rxn03102), EC 3.1.1.5
   H2O + 1-Alkenylglycerophosphocholine -> H+ + Glycerophosphocholine + Alkenate  (cytosol)

291. UDPgalactose:beta-D-galactosyl-1,4-N-acetyl-D-glucosamine (rxn03123), EC 2.4.1.87
   UDP-galactose + N-Acetyllactosamine <-> UDP + alpha-D-Galactosyl-1,3-beta-D-galactosyl-1,4-N-acetyl-D-glucosamine  (cytosol)

292. UDPgalactose:beta-D-galactosyl-beta-1,4-N-acetyl-D-glucosaminyl- (rxn03158), EC 2.4.1.87
   UDP-galactose + beta-D-Galactosyl-beta-1,4-N-acetyl-D-glucosaminylglycopeptide <-> UDP + alpha-D-Galactosyl-1,3-D-galactosylbeta-1,4-N-acetyglucosaminyl- glycopeptide  (cytosol)

293. ATP:L-methione S-adenosyltransferase (rxn03264), EC 2.5.1.6
   H2O + ATP + Selenomethionine <-> Phosphate + PPi + Se-Adenosylselenomethionine  (cytosol)

294. dTDP-6-deoxy-L-mannose:NADP+ 4-oxidoreductase (rxn03269), EC 1.1.1.133
   NADPH + H+ + GDP-4-oxo-L-rhamnose -> NADP + GDP-L-rhamnose  (cytosol)

295. rxn03282, EC 1.1.1.1
   NAD + 5beta-Cholestane-3alpha,7alpha,26-triol <-> NADH + H+ + 3alpha,7alpha-Dihydroxy-5beta-cholestan-26-al  (cytosol)

296. Bilirubin beta-diglucuronide glucuronosohydrolase (rxn03387), EC 3.2.1.31
   2 H2O + 4 H+ + Bilirubin-bisglucuronoside -> 2 Glucuronate + D-Urobilinogen  (cytosol)

297. Bilirubin beta-diglucuronide glucuronosohydrolase (rxn11641), EC 1.-.-.-, 3.2.1.31
   2 H2O + 6 H+ + Bilirubin-bisglucuronoside + Donor <-> 2 Glucuronate + D-Urobilinogen + Oxidized donor  (cytosol)

298. Undecaprenyl-diphospho-N-acetylmuramoyl-(N-acetylglucosamine)- (rxn03409), EC 6.3.1.2
   ATP + NH3 + Undecaprenyl-diphospho-N-acetylmuramoyl--N-acetylglucosamine-L-ala-D-glu-meso-2-6-diaminopimeloyl-D-ala-D-ala -> ADP + Phosphate + H+ + Undecaprenyl-diphospho-N-acetylmuramoyl-(N-acetylglucosamine)-L-alanyl-D-glutaminyl-meso-2,6-diaminopimeloyl-D-alanyl-D-alanine  (cytosol)

299. Gal-beta1->3GalNAc-beta1->4Gal-beta1->4Glc-beta1->1'Cer (rxn03462), EC 3.2.1.23
   H2O + GA1 -> Galactose + GA2  (cytosol)

300. beta-D-Galactosyl-1,4-beta-D-glucosylceramide (rxn02495), EC 3.2.1.52
   H2O + GA2 -> N-Acetyl-D-chondrosamine + LacCer  (cytosol)

301. rxn03548, EC 1.1.1.1
   trans-3-Chloro-2-propene-1-ol -> 2 H+ + 3-Chloroallyl aldehyde  (cytosol)

302. rxn03549, EC 1.1.1.1
   cis-3-Chloro-2-propene-1-ol -> 2 H+ + 3-Chloroallyl aldehyde  (cytosol)

303. beta-D-Galactopyranosyl-(13)-N-acetyl-D-hexosamine:phosphate (rxn03634), EC 2.4.1.211
   Phosphate + H+ + Lacto-N-biose <-> N-Acetyl-D-glucosamine + D-Galactose 1-phosphate  (cytosol)

304. D-galactose 1-phosphatase (rxn08571), EC 3.1.3.10
   H2O + D-Galactose 1-phosphate -> Phosphate + H+ + Galactose  (cytosol)

305. trans-hexaprenyltranstransferase (rxn03891), EC 2.5.1.30
   Isopentenyldiphosphate + all-trans-Hexaprenyl diphosphate -> PPi + all-trans-Heptaprenyl diphosphate  (cytosol)

306. nitric oxide, NAD(P)H2:oxygen oxidoreductase (rxn03990), EC 1.14.12.17
   NADH + 2 O2 + 2 NO -> NAD + H+ + 2 Nitrate  (cytosol)

307. nitric oxide, NADPH2:oxygen oxidoreductase (rxn03991), EC 1.14.12.17
   NADPH + 2 O2 + 2 NO -> NADP + H+ + 2 Nitrate  (cytosol)

308. ferreirin:NADP+ oxidoreductase (rxn04418), EC 1.3.1.45
   NADPH + H+ + Dehydroferreirin <-> NADP + Ferreirin  (cytosol)

309. rxn04866, EC 1.1.1.271
   NADPH + H+ + GDP-4-keto-6-L-deoxygalactose -> NADP + GDP-L-fucose  (cytosol)

310. GDP-L-fucose:beta-D-galactosyl-R 2-fucosyltransferase (rxn06581), EC 2.4.1.69
   GDP-L-fucose + beta-D-Galactosyl-R <-> GDP + alpha-L-Fucosyl-1,2-beta-D-galactosyl-R  (cytosol)

311. di-trans,poly-cis-decaprenyl-diphosphate:isopentenyl-diphosphate (rxn05030), EC 2.5.1.31
   Isopentenyldiphosphate + all trans Decaprenyl diphosphate -> PPi + Bactoprenyl diphosphate  (cytosol)

312. murein polymerizing transglycosylase 2 (three linked units) (rxn08958)
   Undecaprenyl-diphospho-N-acetylmuramoyl--N-acetylglucosamine-L-ala-D-glu-meso-2-6-diaminopimeloyl-D-ala-D-ala + two linked disacharide pentapeptide murein units (uncrosslinked, middle of chain) <-> Bactoprenyl diphosphate + three linked disacharide pentapeptide murein units (uncrosslinked, middle of chain)  (cytosol)

313. murein crosslinking transpeptidase 1A:(A2pm->D-ala) (periplasm) (rxn08889)
   three linked disacharide pentapeptide murein units (uncrosslinked, middle of chain) <-> 2 D-Alanine + three disacharide linked murein units (pentapeptide crosslinked tetrapeptide (A2pm->D-ala) tetrapeptide corsslinked tetrapeptide (A2pm->D-ala)) (middle of chain)  (cytosol)

314. murein D,D-carboxypeptidase (murein5px4p) (periplasm) (rxn08890), EC 3.4.16.4
   H2O + two disacharide linked murein units, pentapeptide crosslinked tetrapeptide (A2pm->D-ala) (middle of chain) <-> D-Alanine + two disacharide linked murein units, tetrapeptide corsslinked tetrapeptide (A2pm->D-ala) (middle of chain)  (cytosol)

315. murein D,D-carboxypeptidase (murein5px4px4p) (periplasm) (rxn08891), EC 3.4.16.4
   H2O + three disacharide linked murein units (pentapeptide crosslinked tetrapeptide (A2pm->D-ala) tetrapeptide corsslinked tetrapeptide (A2pm->D-ala)) (middle of chain) <-> D-Alanine + three disacharide linked murein units (tetrapeptide crosslinked tetrapeptide (A2pm->D-ala) & tetrapeptide corsslinked tetrapeptide (A2pm->D-ala)) (middle of chain)  (cytosol)

316. murein D,D-carboxypeptidase (murein5p5p) (periplasm) (rxn08892), EC 3.4.16.4
   H2O + two linked disacharide pentapeptide murein units (uncrosslinked, middle of chain) <-> D-Alanine + two linked disacharide pentapeptide and tetrapeptide murein units (uncrosslinked, middle of chain)  (cytosol)

317. murein D,D-carboxypeptidase (murein5p4p) (periplasm) (rxn08893), EC 3.4.16.4
   H2O + two linked disacharide pentapeptide and tetrapeptide murein units (uncrosslinked, middle of chain) <-> D-Alanine + two linked disacharide tetrapeptide murein units (uncrosslinked, middle of chain)  (cytosol)

318. murein D,D-carboxypeptidase (murein5p3p) (periplasm) (rxn08894), EC 3.4.16.4
   H2O + two linked disacharide pentapeptide and tripeptide murein units (uncrosslinked, middle of chain) <-> D-Alanine + two linked disacharide tetrapeptide and tripeptide murein units (uncrosslinked, middle of chain)  (cytosol)

319. murein L,D-carboxypeptidase (murein4p4p) (periplasm) (rxn08927), EC 3.4.17.13
   H2O + two linked disacharide tetrapeptide murein units (uncrosslinked, middle of chain) <-> D-Alanine + two linked disacharide tetrapeptide and tripeptide murein units (uncrosslinked, middle of chain)  (cytosol)

320. murein L,D-carboxypeptidase (murein4p3p) (periplasm) (rxn08929), EC 3.4.17.13
   H2O + two linked disacharide tetrapeptide and tripeptide murein units (uncrosslinked, middle of chain) <-> D-Alanine + two linked disacharide tripeptide murein units (uncrosslinked, middle of chain)  (cytosol)

321. D-alanine-poly(phosphoribitol) ligase (rxn10191), EC 6.1.1.13
   45 ATP + 45 D-Alanine + Prenol-45n teichoic acid -> 45 PPi + 45 AMP + Prenol-45n teichoic acid-alanine substituted  (cytosol)

322. Teichoic acid (D-alanine substituted) export (rxn10196), EC 3.6.3.40
   Prenol-45n teichoic acid-alanine substituted + Peptidoglycan polymer (n-1 subunits) -> Undecaprenylphosphate + glycerol teichoic acid (n=45), linked, D-ala substituted  (cytosol)

323. murein D,D-endopeptidase (murein5px4p) (periplasm) (rxn08897)
   H2O + two disacharide linked murein units, pentapeptide crosslinked tetrapeptide (A2pm->D-ala) (middle of chain) <-> two linked disacharide pentapeptide and tetrapeptide murein units (uncrosslinked, middle of chain)  (cytosol)

324. 5'-ribonucleotide phosphohydrolase (rxn05050), EC 3.1.3.5
   H2O + 5'-Ribonucleotide -> Phosphate + H+ + Ribonucleoside  (cytosol)

325. D-glucitol:NADP+ oxidoreductase (rxn05085), EC 1.1.1.289
   NADPH + H+ + L-Sorbose -> NADP + Sorbitol  (cytosol)

326. Chloride:hydrogen-peroxide oxidoreductase (rxn05762), EC 1.11.1.10
   H2O2 + 2 Cl- + 2 RH <-> 2 H2O + 2 RCl  (cytosol)

327. Dinucleotide nucleotidohydrolase (rxn05763), EC 3.6.1.9
   H2O + Dinucleotide -> 2 Mononucleotide  (cytosol)

328. Acyl phosphate phosphohydrolase (rxn05854), EC 3.6.1.7
   H2O + Acyl phosphate -> Phosphate + Carboxylic acid + 2 H+  (cytosol)

329. 3-Acylpyruvate acylhydrolase (rxn05856), EC 3.7.1.5
   H2O + 3-Acylpyruvate -> Pyruvate + Carboxylic acid + H+  (cytosol)

330. Secondary_alcohol:NAD+ oxidoreductase (rxn05872), EC 1.1.1.1
   NADH + H+ + Ketone -> NAD + Secondary alcohol  (cytosol)

331. Orthophosphoric-monoester phosphohydrolase (alkaline optimum) (rxn05874), EC 3.1.3.1, 3.1.3.2
   H2O + Phosphate monoester -> Phosphate + Alcohol + H+  (cytosol)

332. Dethiobiotin:sulfur sulfurtransferase (rxn05927), EC 2.8.1.6
   2 S-Adenosyl-L-methionine + S + Dethiobiotin -> 2 L-Methionine + BIOT + 2 5'-Deoxyadenosine  (cytosol)

333. Formate acetyltransferase-glycine (rxn06768), EC 1.97.1.4
   S-Adenosyl-L-methionine + Dihydroflavodoxin + [Formate C-acetyltransferase]-glycine <-> L-Methionine + 5'-Deoxyadenosine + Flavodoxin semiquinone + [Formate C-acetyltransferase]-glycin-2-yl radical  (cytosol)

334. L-methionine:thioredoxin-disulfide S-oxidoreductase (rxn07437), EC 1.8.4.11, 1.8.4.13
   H2O + L-Methionine + trdox <-> trdrd + L-Methionine (S)-S-oxide  (cytosol)

335. APSPTi (rxn05256), EC 1.8.4.10
   APS + trdrd -> AMP + Sulfite + trdox  (cytosol)

336. peptide-L-methionine:thioredoxin-disulfide S-oxidoreductase (rxn06595), EC 1.8.4.11
   H2O + trdox + Peptide-L-methionine <-> trdrd + Peptide-L-methionine (S)-S-oxide  (cytosol)

337. cysteine synthase (Thiosulfate) (rxn05733), EC 4.2.99.8, 2.5.1.47, 2.5.1.49
   H2S2O3 + O-Acetyl-L-serine + trdrd -> Acetate + Sulfite + L-Cysteine + trdox  (cytosol)

338. peptide-methionine:thioredoxin-disulfide S-oxidoreductase (rxn07438), EC 1.8.4.12
   H2O + trdox + Peptide-L-methionine <-> trdrd + Peptide-L-methionine (R)-S-oxide  (cytosol)

339. 2'-Deoxyribonucleoside triphosphate:oxydized-thioredoxin (rxn06648), EC 1.17.4.2
   Ribonucleoside triphosphate + trdrd -> H2O + 2'-Deoxyribonucleoside triphosphate + trdox  (cytosol)

340. L-Histidinal:NAD+ oxidoreductase (rxn05934), EC 1.1.1.23
   2 NADH + H+ + L-Histidine -> H2O + 2 NAD + L-Histidinal  (cytosol)

341. 2-Lysophosphatidylcholine acylhydrolase (rxn05962), EC 3.1.1.5
   2 H2O + Lecithin -> 2 Carboxylic acid + 2 H+ + Glycerophosphocholine  (cytosol)

342. (S)-2-Hydroxy-acid:oxygen 2-oxidoreductase (rxn05979), EC 1.1.3.15
   O2 + (S)-2-Hydroxyacid -> H2O2 + 2-Oxo acid  (cytosol)

343. rxn05778, EC 1.4.1.1, 1.4.1.2, 1.4.1.3, 1.4.1.4, 1.4.1.5, 1.4.1.7, 1.4.1.8, 1.4.1.9, 1.4.1.10, 1.4.1.12, 1.4.1.15, 1.4.1.19, 1.4.1.20
   NADH + NH3 + 2-Oxo acid -> H2O + NAD + alpha-Amino acid  (cytosol)

344. rxn05779, EC 1.4.1.1, 1.4.1.2, 1.4.1.3, 1.4.1.4, 1.4.1.5, 1.4.1.7, 1.4.1.8, 1.4.1.9, 1.4.1.10, 1.4.1.12, 1.4.1.15, 1.4.1.19, 1.4.1.20
   NADPH + NH3 + 2-Oxo acid -> H2O + NADP + alpha-Amino acid  (cytosol)

345. acyl-[acyl-carrier-protein]:NAD+ oxidoreductase (rxn05994), EC 1.3.1.9
   NADH + H+ + trans-2,3-Dehydroacyl-[acyl-carrier protein] -> NAD + Acyl-[acyl-carrier protein]  (cytosol)

346. Acyl-[acyl-carrier protein]:NADP+ oxidoreductase (A-specific) (rxn05995), EC 1.3.1.10, 1.3.1.39
   NADPH + H+ + trans-2,3-Dehydroacyl-[acyl-carrier protein] -> NADP + Acyl-[acyl-carrier protein]  (cytosol)

347. NADH:ubiquinone oxidoreductase (rxn06108), EC 1.6.5.3
   NADH + H+ + Q -> NAD + QH2  (cytosol)

348. Protein glutamine amidohydrolase (rxn06194), EC 3.5.1.44
   H2O + Protein glutamine -> NH3 + Protein glutamate  (cytosol)

349. UDP-N-acetyl-D-glucosamine:phosphatidylinositol (rxn06209), EC 2.4.1.198
   UDP-N-acetylglucosamine + 1-Phosphatidyl-myo-inositol <-> UDP + N-Acetyl-D-glucosaminylphosphatidylinositol  (cytosol)

350. N-Acyl-D-glucosamine 6-phosphate 2-epimerase (rxn06240), EC 5.1.3.9
   N-Acyl-D-mannosamine 6-phosphate <-> N-Acyl-D-glucosamine 6-phosphate  (cytosol)

351. UDPgalactose:beta-D-galactosyl-1,4-N-acetyl-D-glucosaminide (rxn06244), EC 2.4.1.87
   UDP-galactose + beta-D-Galactosyl-1,4-N-acetyl-D-glucosaminyl-R <-> UDP + alpha-D-Galactosyl-1,3-beta-D-galactosyl-1,4-N-acetyl-D- glucosaminyl-R  (cytosol)

352. rxn06285, EC 2.1.1.72
   S-Adenosyl-L-methionine + DNA adenine -> S-Adenosyl-homocysteine + H+ + DNA 6-methylaminopurine  (cytosol)

353. tRNA-uridine uracilmutase (rxn06298), EC 5.4.99.12
   tRNA uridine -> tRNA pseudouridine  (cytosol)

354. alpha-L-fucoside fucohydrolase (rxn06328), EC 3.2.1.51
   H2O + alpha-L-Fucoside -> Alcohol + L-Fucose  (cytosol)

355. (3R)-3-Hydroxyacyl-CoA hydro-lyase (rxn06347), EC 4.2.1.17
   (R)-3-Hydroxyacyl-CoA <-> H2O + cis-2,3-Dehydroacyl-CoA  (cytosol)

356. S-Adenosyl-L-methionine:unsaturated-phospholipid methyltransferase (rxn06373), EC 2.1.1.79
   S-Adenosyl-L-methionine + Phospholipid olefinic fatty acid -> S-Adenosyl-homocysteine + H+ + Phospholipid cyclopropane fatty acid  (cytosol)

357. ADP-D-ribosyl-[dinitrogen reductase] ADPribosylhydrolase (rxn06381), EC 3.2.2.24
   H2O + ADP-D-ribosyl-[dinitrogen reductase] <-> ADP-D-ribose + [Dinitrogen reductase]  (cytosol)

358. tRNA-guanine:queuine tRNA-ribosyltransferase (rxn06485), EC 2.4.2.29
   Base Q + tRNA guanine -> H+ + Guanine + tRNA queuine  (cytosol)

359. (S)-2-haloacid halidohydrolase (rxn06500), EC 3.8.1.2, 3.8.1.10
   H2O + (S)-2-Haloacid <-> 2 H+ + Halide + (R)-2-Hydroxyacid  (cytosol)

360. NADH:protein-disulfide oxidoreductase (rxn06525), EC 1.8.1.8
   NAD + Protein dithiol -> NADH + H+ + Protein disulfide  (cytosol)

361. NADPH:protein-disulfide oxidoreductase (rxn06526), EC 1.8.1.8
   NADP + Protein dithiol <-> NADPH + H+ + Protein disulfide  (cytosol)

362. UDPglucose:poly(glycerol-phosphate) alpha-D-glucosyltransferase (rxn06565), EC 2.4.1.52
   UDP-glucose + (Glycerophosphate)n <-> UDP + alpha-D-Glucosylpoly(glycerol phosphate)  (cytosol)

363. S-(2-Hydroxyacyl)glutathione hydrolase (rxn06584), EC 3.1.2.6
   H2O + S-(2-Hydroxyacyl)glutathione -> GSH + 2-Hydroxy carboxylate  (cytosol)

364. arsenate reductase (rxn08171), EC 1.20.4.1
   2 GSH + 2 H+ + Arsenate <-> H2O + Oxidized glutathione + Arsenite  (cytosol)

365. Aminoacyl-tRNA aminoacylhydrolase (rxn06624), EC 3.1.1.29
   H2O + N-Substituted aminoacyl-tRNA -> H+ + tRNA + N-Substituted amino acid  (cytosol)